4F10 (sirno/niche_expansion_data): Aromatic Compounds Degradation, Toluene Pathway
Organism: an organism or community that the file does not name
12 reactions and 3 genes.
The model file names no subsystems; reactions are grouped by the subsystem or pathway that their identifiers have in BiGG, VMH, KEGG or MetaCyc, so a group may be only a fragment of its pathway.

1. Catechol 2 3 dioxygenase (CAT23DOX), EC 1.13.11.2
   O2 + Catechol -> 2-Hydroxymuconate semialdehyde  (cytosol)
   Genes: SEED_fig_6666666_336700_peg_3777

2. 2 hydroxymuconic semi aldehyde (HMSH), EC 3.7.1.9
   H2O + 2-Hydroxymuconate semialdehyde -> Formate + 2 H+ + 2-Oxopent-4-enoate  (cytosol)
   Genes: SEED_fig_6666666_336700_peg_405

3. Toluene monooxygenase  pWW0 (PXMO), EC 1.14.13.-
   H+ + NADH + O2 + P-methyltoluene -> H2O + NAD+ + 4-methylbenzyl alcohol  (cytosol)
   Genes: SEED_fig_6666666_336700_peg_3590

4. Benzyl alcohol dehydrogenase (4MBZALDH), EC 1.1.1.90
   NAD+ + 4-methylbenzyl alcohol -> H+ + NADH + P-methylbenzaldehyde  (cytosol)

5. Benzaldehyde dehydrogenase (4MBZDH), EC 1.2.1.28, 1.2.1.3, 1.2.1.7
   H2O + NAD+ + P-methylbenzaldehyde -> 2 H+ + NADH + P-toluate  (cytosol)

6. Benzoate 1 2 dioxygenase (PTOLDOX), EC 1.14.12.-
   H+ + NADH + O2 + P-toluate -> NAD+ + Cis-1,2-Dihydroxy-4-methylcyclohexa-3,5-diene-1-carboxylate  (cytosol)

7. 1 2 dihydrodihydroxybenzoate dehydrogenase (DH4MCHCDH), EC 1.3.1.67
   NAD+ + Cis-1,2-Dihydroxy-4-methylcyclohexa-3,5-diene-1-carboxylate -> CO2 + NADH + 4-Methylcatechol  (cytosol)

8. Catechol 2 3 dioxygenase (4MCAT23DOX), EC 1.13.11.2
   O2 + 4-Methylcatechol -> H+ + 2-Hydroxy-5-methyl-cis,cis-muconic semialdehyde  (cytosol)
   Genes: SEED_fig_6666666_336700_peg_3777

9. 2 hydroxymuconic semi aldehyde  p xylene (HMSH2), EC 3.7.1.9
   H2O + 2-Hydroxy-5-methyl-cis,cis-muconic semialdehyde -> Formate + H+ + 2-Hydroxy-cis-hex-2,4-dienoate  (cytosol)
   Genes: SEED_fig_6666666_336700_peg_405

10. 2 oxopent 4 enoate hydratase p xylene (OP4ENH2), EC 4.2.1.132
   H2O + 2-Hydroxy-cis-hex-2,4-dienoate -> 4-Hydroxy-2-oxohexanoic acid  (cytosol)

11. 4-hydroxy-2-oxopentanoate aldolase(p-xylene) (HOPNTAL2), EC 4.1.3.43
   4-Hydroxy-2-oxohexanoic acid -> Propanal + Pyruvate  (cytosol)

12. Toluene monooxygenase  pWW0 (XMO), EC 1.14.13, 1.14.13.
   H+ + NADH + O2 + Toluene -> H2O + NAD+ + Benzyl alcohol  (cytosol)
   Genes: SEED_fig_6666666_336700_peg_3590